One subsystem of Escherichia_albertii_Metacyc (JunGeng/Microbiota-D3), a genome-scale metabolic model of Escherichia albertii: 8 reactions and 18 genes.

reaction | equation | compartment | EC | gene rule | PMID
fumarase;fumarate hydratase;fumarase C;fumarase A;fumarase B | (S)-malate <-> fumarate + H2O | system | 4.2.1.2 | fumB or fumE or WP_001283915.1 or WP_044710211.1 or WP_059238130.1 | -
fumarate reductase | fumarate + MQH2 <-> Menaquinones + succinate | system | 1.3.5.4 | frdC or frdB or WP_001192970.1 or frdD | -
succinyl-CoA synthetase (ADP-forming);succinate-CoA ligase;Succinyl-CoA ligase;succinyl-CoA ligase | ATP + CoA + succinate <-> ADP + phosphate + succinyl-CoA | system | 6.2.1.5 | sucD or WP_001048571.1 or sucC or WP_059239733.1 | -
citrate hydro-lyase;citrate dehydratase;citrate hydro-lyase (cis-aconitate-forming);aconitase;aconitate hydratase;Cytoplasmic aconitate hydratase | citrate <-> cis-aconitate + H2O | system | - | WP_044709122.1 or WP_059228681.1 | -
D-threo-isocitrate hydro-lyase (cis-aconitate-forming);aconitate hydratase;aconitase | cis-aconitate + H2O <-> D-threo-isocitrate | system | - | WP_044709122.1 or WP_059228681.1 | -
phosphoenolpyruvate synthetase;pyruvate, water dikinase | ATP + pyruvate + H2O <-> AMP + phosphoenolpyruvate + 2 H+ + phosphate | system | 2.7.9.2 | ppsA | -
phosphoenolpyruvate carboxylase | hydrogencarbonate + phosphoenolpyruvate -> oxaloacetate + phosphate | system | 4.1.1.31 | ppc | -
malate dehydrogenase;malate dehydrogenase (NAD-linked);malate dehydrogenase (NAD) | (S)-malate + NAD+ <-> NADH + oxaloacetate + H+ | system | 1.1.1.37 | mdh | -

Genes: fumB, fumE, WP_001283915.1, WP_044710211.1, WP_059238130.1, WP_044709122.1, WP_059228681.1, frdC, frdB, WP_001192970.1, frdD, sucD, WP_001048571.1, sucC, WP_059239733.1, ppsA, ppc, mdh

Subsystem: reductive TCA cycle I